One subsystem of SRR9221948.asm1 (Gibbons-Lab/2021_microbiome_course_data), a genome-scale metabolic model of an organism or community that the file does not name: 5 reactions and 3 genes.
The model file names no subsystems; reactions are grouped by the subsystem or pathway that their identifiers have in BiGG, VMH, KEGG or MetaCyc, so a group may be only a fragment of its pathway.

- (S)-3-Methyl-2-oxopentanoate + L-Glutamate ⇌ 2-Oxoglutarate + L-Isoleucine in the cytosol. Branched-chain-amino-acid transaminase, encoded by k141_173_100.
- 2-Oxoglutarate + D-Alanine ⇌ D-Glutamate + Pyruvate in the cytosol. D-alanine transaminase (EC 2.6.1.21), encoded by k141_82_177. Rhea 15869, 15870; KEGG R01148; MetaNetX MNXR95696.
- ADP + Propanoyl phosphate ⇌ ATP + Isovalerate in the cytosol. IPPT, no gene assigned.
- (S)-3-Methyl-2-oxopentanoate + CoA + 4 H+ + NAD+ → CO2 + 2-methylbutanoyl-CoA + NADH in the cytosol. OIVD2E, no gene assigned.
- 3-Methyl-2-oxobutanoate + CoA + Oxidized ferredoxin → CO2 + Reduced ferredoxin + H+ + Isobutyryl-CoA in the cytosol. VOR2bE, encoded by k141_72_42.

Subsystem: Stickland Reaction